One subsystem of Path2Models BMID000000140764, a genome-scale metabolic model of Thermosipho africanus (strain TCF52B): 3 reactions and 5 genes.
The model assigns no subsystems; reactions are grouped by the KEGG pathway of their KEGG reaction, so a group may be only a fragment of its pathway. Arrows are two-way because the pipeline did not curate directions.

1. Pyridoxal 5-phosphate synthase, EC 4.3.3.6
   H(+) + pyridoxal 5'-phosphate + 3 H2O + L-glutamate + phosphate ⇌ D-ribulose 5-phosphate(2-) + L-glutamine zwitterion + D-glyceraldehyde 3-phosphate  (intracellular)
   Genes: THA_153 or THA_154
   KEGG R07456

2. O-Phospho-4-hydroxy-L-threonine phospho-lyase (adding water), EC 4.2.3.1
   H2O + 4-(phosphonooxy)-L-threonine ⇌ 4-hydroxy-L-threonine + phosphate  (intracellular)
   Genes: THA_1665
   KEGG R05086

3. Pyridoxal:NAD+ 4-oxidoreductase, EC 1.1.1.107
   H(+) + NADH(2-) + 4-pyridoxolactone ⇌ pyridoxal + NAD(+)  (intracellular)
   Genes: MetaCyc_GJOH_133_MONOMER or MetaCyc_GJOH_2013_MONOMER
   KEGG R01707

Subsystem: Vitamin B6 metabolism